One subsystem of Lactobacillus plantarum strain Nizo2891 (Tjmoutinho/Lactobacillus), a genome-scale metabolic model of Lactiplantibacillus plantarum: 7 reactions and 4 genes.
The model file names no subsystems; reactions are grouped by the subsystem or pathway that their identifiers have in BiGG, VMH, KEGG or MetaCyc, so a group may be only a fragment of its pathway.

- H2O + N-acetyl-LL-2,6-diaminopimelate <=> Acetate + LL-2,6-Diaminopimelate in the cytosol. N6-Acetyl-LL-2,6-diaminoheptanedioate amidohydrolase (EC 3.5.1.47), encoded by 1590_._220_._peg_._1127.
- LL-2,6-Diaminopimelate <=> meso-2,6-Diaminopimelate in the cytosol. LL-2,6-Diaminoheptanedioate 2-epimerase (EC 5.1.1.7), encoded by 1590_._220_._peg_._2775.
- H+ + meso-2,6-Diaminopimelate <=> CO2 + L-Lysine in the cytosol. meso-2,6-diaminoheptanedioate carboxy-lyase (L-lysine-forming) (EC 4.1.1.20), encoded by 1590_._220_._peg_._235.
- ATP + meso-2,6-Diaminopimelate + UDP-N-acetylmuramoyl-L-alanyl-D-glutamate => ADP + Phosphate + H+ + UDP-N-acetylmuramoyl-L-alanyl-D-gamma-glutamyl-meso-2-6-diaminopimelate in the cytosol. UDP-N-acetylmuramoyl-L-alanyl-D-glutamate:(L)-meso-2,6-diaminoheptanedioate gamma-ligase (ADP-forming) (EC 6.3.2.13), no gene assigned.
- ATP + Ala-Ala + UDP-N-acetylmuramoyl-L-alanyl-D-gamma-glutamyl-meso-2-6-diaminopimelate => ADP + Phosphate + H+ + UDP-N-acetylmuramoyl-L-alanyl-D-glutamyl-6-carboxy-L-lysyl-D-alanyl- D-alanine in the cytosol. UDP-N-acetylmuramoyl-L-alanyl-D-glutamyl-meso-2,6-diaminoheptanedioate:D-alanyl-D-alanine ligase(ADP-forming) (EC 6.3.2.10, 6.3.2.15), no gene assigned.
- L-2-Amino-6-oxopimelate => H2O + H+ + tetrahydrodipicolinate in the cytosol. rxn03012 (EC 3.5.99.-), no gene assigned.
- H2O + Acetyl-CoA + tetrahydrodipicolinate <=> CoA + L-2-Acetamido-6-oxopimelate in the cytosol. Acetyl-CoA:L-2,3,4,5-tetrahydrodipicolinate N2-acetyltransferase (EC 2.3.1.89), encoded by 1590_._220_._peg_._1126.

Subsystem: Lysine biosynthesis